One subsystem of 2676753.3 (emmamglass/bacterialvaginosis_interactions), a genome-scale metabolic model of Bifidobacteriaceae bacterium NR043: 5 reactions and 7 genes.
The model file names no subsystems; reactions are grouped by the subsystem or pathway that their identifiers have in BiGG, VMH, KEGG or MetaCyc, so a group may be only a fragment of its pathway.
The model names genes by KEGG entries, such as ccn:H924_12100. These are probably homologs, not this organism's own genes.

1. Acyl-Coa:1,2-Diacyl-Sn-Glycerol O-Acyltransferase, EC 2.3.1.20
   Triglyceride + CoA <-> 1,2-Diacyl-sn-glycerol + Acyl-CoA  (cytosol)
   Genes: ccn:H924_12100

2. ATP:1,2-diacylglycerol 3-phosphotransferase, EC 2.7.1.107
   ATP + 1,2-Diacyl-sn-glycerol <-> ADP + H+ + 1,2-diacyl-sn-glycerol 3-phosphate  (cytosol)
   Genes: bado:BBMN23_0398 or apr:Apre_0330

3. UDPglucose:1,2-diacylglycerol 3-D-glucosyltransferase, EC 2.4.1.157, 2.4.1.336
   UDP-glucose + 1,2-Diacyl-sn-glycerol <-> Glcbeta1->3acyl2Gro + UDP  (cytosol)
   Genes: gva:HMPREF0424_1138

4. Phosphatidylglycerol:Membrane-Derived-Oligosaccharide-D-Glucose Glycerophosphotransferase, EC 2.7.8.20
   Diglucosyl-diacylglycerol + Phosphatidylglycerol <-> Glycerophosphoglycoglycerolipid + 1,2-Diacyl-sn-glycerol  (cytosol)
   Genes: ctc:CTC_01943

5. Sn-Glycerol-3-Phosphate Phosphohydrolase, EC 3.1.3.21
   Glycerol-3-phosphate + H2O -> Glycerol + Phosphate  (cytosol)
   Genes: gva:HMPREF0424_0678 or gom:D7316_01316

Genes: ccn:H924_12100, gva:HMPREF0424_0678, gom:D7316_01316, bado:BBMN23_0398, apr:Apre_0330, gva:HMPREF0424_1138, ctc:CTC_01943

Subsystem: Glycerolipid metabolism